blankName (saracardoso/Metabolic_Models): Glycosylphosphatidylinositol (GPI)-anchor biosynthesis
Organism: Homo sapiens
29 reactions and 25 genes.

- PI pool + UDP-N-acetylglucosamine -> H+ + N-acetyl-D-glucosaminylphosphatidylinositol + UDP in the cytosol. MAR08379 (EC 2.4.1.198), encoded by (PIGQ and PIGH and PIGC and PIGA) or HERC3 or PYURF or PIGP or PIGY.
- H2O + N-acetyl-D-glucosaminylphosphatidylinositol -> 6-(alpha-D-glucosaminyl)-1-phosphatidyl-1D-myo-inositol + acetate in the cytosol. MAR08380 (EC 3.5.1.89), encoded by PIGL.
- 6-(alpha-D-glucosaminyl)-1-phosphatidyl-1D-myo-inositol + palmitoyl-CoA -> CoA + glucosaminyl-acylphosphatidylinositol in the cytosol. MAR08381 (EC 2.3.-.-), encoded by PIGW.
- PI pool + UDP-N-acetylglucosamine -> H+ + N-acetyl-D-glucosaminylphosphatidylinositol + UDP in the endoplasmic reticulum. MAR07185 (EC 2.4.1.198), encoded by (PIGQ and PIGH and PIGC and PIGA) or HERC3 or PYURF or PIGP or PIGY.
- H2O + N-acetyl-D-glucosaminylphosphatidylinositol -> 6-(alpha-D-glucosaminyl)-1-phosphatidyl-1D-myo-inositol + acetate in the endoplasmic reticulum. MAR07186 (EC 3.5.1.89), encoded by PIGL.
- 6-(alpha-D-glucosaminyl)-1-phosphatidyl-1D-myo-inositol + palmitoyl-CoA -> CoA + glucosaminyl-acylphosphatidylinositol in the endoplasmic reticulum. MAR07187 (EC 2.3.-.-), encoded by PIGW.
- dolichyl-phosphate-D-mannose + glucosaminyl-acylphosphatidylinositol -> dolichyl-phosphate + H+ + mgacpail heparan sulfate in the endoplasmic reticulum. MAR08383 (EC 2.4.1.-), encoded by PIGM and PIGX.
- dolichyl-phosphate-D-mannose + mgacpail heparan sulfate -> dolichyl-phosphate + H+ + m2gacpail heparan sulfate in the endoplasmic reticulum. MAR08384 (EC 2.4.1.-), encoded by PIGV.
- dolichyl-phosphate-D-mannose + m2gacpail heparan sulfate -> dolichyl-phosphate + H+ + m3gacpail heparan sulfate in the endoplasmic reticulum. MAR08385 (EC 2.4.1.-), encoded by PIGB.
- m3gacpail heparan sulfate + PE-LD pool -> 1,2-diacylglycerol-LD-PE pool + em3gacpail heparan sulfate in the endoplasmic reticulum. MAR08393, encoded by PIGF or PIGO or PIGG. Closed in the default model.
- em3gacpail heparan sulfate + PE-LD pool -> 1,2-diacylglycerol-LD-PE pool + emem2gacpail heparan sulfate in the endoplasmic reticulum. MAR08395, encoded by PIGF or PIGG. Closed in the default model.
- emem2gacpail heparan sulfate + PE-LD pool -> 1,2-diacylglycerol-LD-PE pool + gpi heparan sulfate in the endoplasmic reticulum. MAR08399 (EC 2.7.-.-), encoded by PIGN. Closed in the default model.
- glycophosphatidylinositol-(GPI)-anchored-protein-precursor + gpi heparan sulfate -> gpi_prot heparan sulfate + gpi_sig in the endoplasmic reticulum. MAR08404, encoded by PIGS and PIGU and PIGT and PIGK and GPAA1.
- gpi_prot heparan sulfate + H2O -> dgpi_prot heparan sulfate + H+ + palmitate in the endoplasmic reticulum. MAR08405 (EC 3.1.-.-), encoded by PGAP1.
- em3gacpail heparan sulfate + PE-LD pool -> 1,2-diacylglycerol-LD-PE pool + em2emgacpail heparan sulfate in the endoplasmic reticulum. MAR08397 (EC 2.7.-.-), encoded by PIGN. Closed in the default model.
- dolichyl-phosphate-D-mannose + em2emgacpail heparan sulfate -> dolichyl-phosphate + H+ + mem2emgacpail heparan sulfate in the endoplasmic reticulum. MAR08390 (EC 2.4.1.-), encoded by PIGZ.
- glycophosphatidylinositol-(GPI)-anchored-protein-precursor + mem2emgacpail heparan sulfate -> gpi_sig + mem2emgacpail_prot heparan sulfate in the endoplasmic reticulum. MAR08407, encoded by PIGS and PIGU and PIGT and PIGK and GPAA1.
- em2emgacpail heparan sulfate + PE-LD pool -> 1,2-diacylglycerol-LD-PE pool + gpi heparan sulfate in the endoplasmic reticulum. MAR08398, encoded by PIGF or PIGG.
- em2emgacpail heparan sulfate + glycophosphatidylinositol-(GPI)-anchored-protein-precursor -> em2emgacpail_prot heparan sulfate + gpi_sig in the endoplasmic reticulum. MAR08402, encoded by PIGS and PIGU and PIGT and PIGK and GPAA1.
- em2emgacpail_prot heparan sulfate + H2O -> dem2emgacpail_prot heparan sulfate + H+ + palmitate in the endoplasmic reticulum. MAR08403 (EC 3.1.-.-), encoded by PGAP1.
- m3gacpail heparan sulfate + PE-LD pool -> 1,2-diacylglycerol-LD-PE pool + m2emgacpail heparan sulfate in the endoplasmic reticulum. MAR08394 (EC 2.7.-.-), encoded by PIGN. Closed in the default model.
- dolichyl-phosphate-D-mannose + m2emgacpail heparan sulfate -> dolichyl-phosphate + H+ + m3emgacpail heparan sulfate in the endoplasmic reticulum. MAR08389 (EC 2.4.1.-), encoded by PIGZ. Closed in the default model.
- m3emgacpail heparan sulfate + PE-LD pool -> 1,2-diacylglycerol-LD-PE pool + mem2emgacpail heparan sulfate in the endoplasmic reticulum. MAR08401, encoded by PIGF or PIGO or PIGG. Closed in the default model.
- m2emgacpail heparan sulfate + PE-LD pool -> 1,2-diacylglycerol-LD-PE pool + em2emgacpail heparan sulfate in the endoplasmic reticulum. MAR08396, encoded by PIGF or PIGO or PIGG.
- glycophosphatidylinositol-(GPI)-anchored-protein-precursor + m3gacpail heparan sulfate -> gpi_sig + m3gacpail_prot heparan sulfate in the endoplasmic reticulum. MAR08406, encoded by PIGS and PIGU and PIGT and PIGK and GPAA1.
- m2gacpail heparan sulfate + PE-LD pool -> 1,2-diacylglycerol-LD-PE pool + memgacpail heparan sulfate in the endoplasmic reticulum. MAR08392 (EC 2.7.-.-), encoded by PIGN. Closed in the default model.
- dolichyl-phosphate-D-mannose + memgacpail heparan sulfate -> dolichyl-phosphate + H+ + m2emgacpail heparan sulfate in the endoplasmic reticulum. MAR08388 (EC 2.4.1.-), encoded by PIGB.
- mgacpail heparan sulfate + PE-LD pool -> 1,2-diacylglycerol-LD-PE pool + emgacpail heparan sulfate in the endoplasmic reticulum. MAR08391 (EC 2.7.-.-), encoded by PIGN.
- dolichyl-phosphate-D-mannose + emgacpail heparan sulfate -> dolichyl-phosphate + H+ + memgacpail heparan sulfate in the endoplasmic reticulum. MAR08387 (EC 2.4.1.-), encoded by PIGV.